AGORA2 Prevotella timonensis CRIS 5C B1: Pentose and glucuronate interconversions
Organism: Prevotella timonensis CRIS 5C B1
7 reactions and 7 genes.
Reactions are grouped by the subsystem they have in other AGORA2 strains.

1. arabinose-5-phosphate isomerase, EC 5.3.1.13
   D-ribulose 5-phosphate(2-) <-> D-Arabinose 5-phosphate  (cytoplasm)
   Genes: g.2933.peg.931

2. L-arabinose isomerase, EC 5.3.1.4
   L-arabinose <-> L-Ribulose  (cytoplasm)
   Genes: g.2933.peg.2321

3. D ribose aldose ketose isomerase
   D-ribose <-> D-ribulose  (cytoplasm)
   Genes: g.2933.peg.2100

4. L-ribulose-5-phosphate 3-epimerase
   L-Ribulose 5-phosphate <-> L-Xylulose 5-phosphate  (cytoplasm)
   Genes: 679189.3.861_38.peg

5. L-ribulose-phosphate 4-epimerase, EC 5.1.3.4
   L-Ribulose 5-phosphate <-> D-xylulose 5-phosphate(2-)  (cytoplasm)
   Genes: g.2933.peg.2296

6. UDPglucoseNAD+ oxidoreductase, EC 1.1.1.22
   H2O + 2 NAD+ + UDPglucose <-> 3 H+ + 2 NADH + UDP-D-glucuronate  (cytoplasm)
   Genes: g.2933.peg.1493

7. xylose isomerase, EC 5.3.1.5
   aldehydo-D-xylose <-> D-xylulose  (cytoplasm)
   Genes: g.2933.peg.447